# Alanine, aspartate and glutamate metabolism - Mycobacterium tuberculosis CAS/NITR204
KEGG pathway mtuc00250
Organism: Mycobacterium tuberculosis CAS/NITR204 (Prokaryotes > Bacteria > Actinomycetota > Mycobacterium)
Projected from a reference pathway through KEGG orthologs, so not all of it need apply to this organism.
Class: Metabolism > Amino acid metabolism

## Reactions
L-Glutamate => 4-Aminobutanoate. L-Glutamate <=> 4-Aminobutanoate + CO2 (R00261, EC 4.1.1.15). Catalysed by glutamate decarboxylase: J113_24030.
L-Glutamate <=> Ammonia + 2-Oxoglutarate. L-Glutamate + NAD+ + H2O <=> 2-Oxoglutarate + Ammonia + NADH + H+ (R00243, EC 1.4.1.2). Catalysed by glutamate dehydrogenase: J113_17185.
L-Glutamate <=> Ammonia + 2-Oxoglutarate. L-Glutamate + NADP+ + H2O <=> 2-Oxoglutarate + Ammonia + NADPH + H+ (R00248, EC 1.4.1.13). Catalysed by glutamate synthase (NADPH) small chain: gltD (J113_26970).
L-Glutamine + 2-Oxoglutarate => L-Glutamate. 2 L-Glutamate + NADP+ <=> L-Glutamine + 2-Oxoglutarate + NADPH + H+ (R00114, EC 1.4.1.13). Catalysed by glutamate synthase (NADPH) small chain: gltD.
L-Glutamate => L-Glutamine. ATP + L-Glutamate + Ammonia <=> ADP + Orthophosphate + L-Glutamine (R00253, EC 6.3.1.2). Catalysed by glutamine synthetase: J113_13020, J113_15415, J113_15450, J113_19830.
L-Glutamine => Ammonia + L-Glutamate. L-Glutamine + H2O <=> L-Glutamate + Ammonia (R00256, EC 3.5.1.2, 6.3.5.5). Catalysed by carbamoyl-phosphate synthase large subunit: carB (J113_09630); carbamoyl-phosphate synthase small subunit: J113_09605; phosphoribosylformylglycinamidine synthase subunit PurQ / glutaminase: J113_05550.
L-Glutamine => Carbamoyl phosphate. 2 ATP + L-Glutamine + HCO3- + H2O <=> 2 ADP + Orthophosphate + L-Glutamate + Carbamoyl phosphate (R00575, EC 6.3.5.5). Catalysed by carbamoyl-phosphate synthase large subunit: carB; carbamoyl-phosphate synthase small subunit: J113_09605.
L-Glutamine => D-Glucosamine 6-phosphate. L-Glutamine + D-Fructose 6-phosphate <=> L-Glutamate + D-Glucosamine 6-phosphate (R00768, EC 2.6.1.16). Catalysed by glutamine---fructose-6-phosphate transaminase (isomerizing): J113_24060.
L-Glutamine => 5-Phosphoribosylamine. 5-Phosphoribosylamine + Diphosphate + L-Glutamate <=> L-Glutamine + 5-Phospho-alpha-D-ribose 1-diphosphate + H2O (R01072, EC 2.4.2.14). Catalysed by amidophosphoribosyltransferase: J113_05675.
(S)-1-Pyrroline-5-carboxylate <=> L-Glutamate. (S)-1-Pyrroline-5-carboxylate + NAD+ + 2 H2O <=> L-Glutamate + NADH + H+ (R00707, EC 1.2.1.88). Catalysed by 1-pyrroline-5-carboxylate dehydrogenase: J113_08330.
(S)-1-Pyrroline-5-carboxylate <=> L-Glutamate. (S)-1-Pyrroline-5-carboxylate + NADP+ + 2 H2O <=> L-Glutamate + NADPH + H+ (R00708, EC 1.2.1.88). Catalysed by 1-pyrroline-5-carboxylate dehydrogenase: J113_08330.
L-Alanine <=> Pyruvate. L-Alanine + 2-Oxoglutarate <=> Pyruvate + L-Glutamate (R00258, EC 2.6.1.2). Catalysed by alanine-synthesizing transaminase: J113_02420.
L-Aspartate <=> L-Asparagine. ATP + L-Aspartate + L-Glutamine + H2O <=> AMP + Diphosphate + L-Asparagine + L-Glutamate (R00578, EC 6.3.5.4). Catalysed by asparagine synthase (glutamine-hydrolysing): J113_15270.
L-Aspartate => N6-(1,2-Dicarboxyethyl)-AMP. GTP + IMP + L-Aspartate <=> GDP + Orthophosphate + N6-(1,2-Dicarboxyethyl)-AMP (R01135, EC 6.3.4.4). Catalysed by adenylosuccinate synthase: J113_02565.
N6-(1,2-Dicarboxyethyl)-AMP => Fumarate. N6-(1,2-Dicarboxyethyl)-AMP <=> Fumarate + AMP (R01083, EC 4.3.2.2). Catalysed by adenylosuccinate lyase: J113_05475.
N-(L-Arginino)succinate => Fumarate. N-(L-Arginino)succinate <=> Fumarate + L-Arginine (R01086, EC 4.3.2.1). Catalysed by argininosuccinate lyase: J113_11540.
